Lactobacillus bombicola strain R-53102 (Tjmoutinho/Lactobacillus): Glycine, serine and threonine metabolism
Organism: Lactobacillus bombicola
6 reactions and 5 genes.
The model file names no subsystems; reactions are grouped by the subsystem or pathway that their identifiers have in BiGG, VMH, KEGG or MetaCyc, so a group may be only a fragment of its pathway.

- ATP + L-Aspartate <=> ADP + 4-Phospho-L-aspartate in the cytosol. ATP:L-aspartate 4-phosphotransferase (EC 2.7.2.4), encoded by 1505723_._3_._peg_._968.
- NADPH + H+ + 4-Phospho-L-aspartate => NADP + Phosphate + L-Aspartate4-semialdehyde in the cytosol. L-Aspartate-4-semialdehyde:NADP+ oxidoreductase (phosphorylating) (EC 1.2.1.11), encoded by 1505723_._3_._peg_._961 or 1505723_._3_._peg_._961.
- NADP + Choline <=> NADPH + H+ + Betaine aldehyde in the cytosol. rxn12191 (EC 1.1.1.-, 1.1.1.1), encoded by 1505723_._3_._peg_._980.
- NAD + Choline <=> NADH + H+ + Betaine aldehyde in the cytosol. choline dehydrogenase (EC 1.1.1.1), encoded by 1505723_._3_._peg_._980.
- NAD + 3-Phosphoglycerate <=> NADH + H+ + 3-Phosphonooxypyruvate in the cytosol. 3-Phospho-D-glycerate:NAD+ 2-oxidoreductase (EC 1.1.1.95), encoded by 1505723_._3_._peg_._1023 or 1505723_._3_._peg_._1098.
- L-Serine + Tetrahydrofolate => H2O + Glycine + 5-10-Methylenetetrahydrofolate in the cytosol. 5,10-Methylenetetrahydrofolate:glycine hydroxymethyltransferase (EC 2.1.2.1), no gene assigned.

Genes: 1505723_._3_._peg_._968, 1505723_._3_._peg_._961, 1505723_._3_._peg_._980, 1505723_._3_._peg_._1023, 1505723_._3_._peg_._1098